One subsystem of blankName (saracardoso/Metabolic_Models), a genome-scale metabolic model of Homo sapiens: 37 reactions and 37 genes.

- 1-pyrroline-5-carboxylate + 2 H2O + NAD+ -> glutamate + H+ + NADH in the mitochondria. MAR03822 (EC 1.5.1.12), encoded by ALDH4A1. KEGG R00707; MetaNetX MNXR102301. Closed in the default model.
- AKG + 2 H+ + NADH + NH3 <-> glutamate + H2O + NAD+ in the mitochondria. MAR03802 (EC 1.4.1.3), encoded by GLUD1 or GLUD2. PMID 11254391, 3377777. KEGG R00243; MetaNetX MNXR100085.
- AKG + 2 H+ + NADPH + NH3 <-> glutamate + H2O + NADP+ in the mitochondria. MAR03804 (EC 1.4.1.3), encoded by GLUD1 or GLUD2. PMID 11254391, 3377777. KEGG R00248; MetaNetX MNXR100086.
- 4-aminobutyrate + AKG <-> glutamate + succinate semialdehyde in the mitochondria. MAR04693 (EC 2.6.1.19), encoded by ABAT. KEGG R01648; MetaNetX MNXR95186.
- H2O + NADP+ + succinate semialdehyde -> 2 H+ + NADPH + succinate in the mitochondria. MAR04287 (EC 1.2.1.16), encoded by LDHA. PMID 4066712, 7814412. Rhea 13214, 13213; KEGG R00714; MetaNetX MNXR104541.
- H2O + NAD+ + succinate semialdehyde -> 2 H+ + NADH + succinate in the mitochondria. MAR04285 (EC 1.2.1.24, 1.2.1.16), encoded by ALDH5A1 or KIAA0319. PMID 3190233, 656447, 7616245, 7814412. Rhea 13218, 13217; KEGG R00713; MetaNetX MNXR104540. Closed in the default model.
- H+ + NADH + succinate semialdehyde -> NAD+ + 4-Hydroxy-Butyrate in the mitochondria. Formation of 4-Hydroxy-Butyrate (EC 2.3.1.9), no gene assigned. PMID 9553943, 3126356.
- asparagine + H2O -> aspartate + H+ + NH3 in the mitochondria. MAR03862 (EC 3.4.19.5), encoded by ASRGL1 or ASPG. KEGG R00485; MetaNetX MNXR96056. Closed in the default model.
- AKG + aspartate -> glutamate + OAA in the mitochondria. MAR03827 (EC 2.6.1.1), encoded by GOT2. PMID 3207426, 7499788, 7719646. KEGG R00355; MetaNetX MNXR96079. Closed in the default model.
- acetyl-CoA + aspartate -> CoA + H+ + N-acetyl-L-aspartate in the mitochondria. MAR08626, encoded by ASPNAT. KEGG R00487; MetaNetX MNXR96087. Closed in the default model.
- GSSG + H+ + NADPH -> 2 GSH + NADP+ in the mitochondria. MAR03870 (EC 1.8.1.7), encoded by GSR. PMID 10708558, 10781871, 1154381, 12821209, 237922, 3003504, 31912, 4380255, 6170346, 8981046, 9621574. Rhea 11742, 11740; KEGG R00115; MetaNetX MNXR100098.
- 2 ATP + CO2 + H2O + NH3 -> 2 ADP + carbamoyl-phosphate + 2 H+ + Pi in the mitochondria. MAR03873 (EC 6.3.4.16), encoded by CPS1. PMID 15897806, 175068, 2893372, 3886433, 4347313, 7248316. KEGG R00149; MetaNetX MNXR96884. Closed in the default model.
- 2 ATP + HCO3- + NH3 -> 2 ADP + carbamoyl-phosphate + H+ + Pi in the mitochondria. MAR08654 (EC 6.3.4.16), encoded by CPS1. MetaNetX MNXR96487. Closed in the default model.
- glutamine + H2O -> glutamate + H+ + NH3 in the mitochondria. MAR03892 (EC 3.5.1.2, 3.5.1.38), encoded by GLS. PMID 11015561, 11130979, 17267261, 6704422. Rhea 15890, 15889; KEGG R00256; MetaNetX MNXR100030. Closed in the default model.
- GSSG + H+ + NADPH -> 2 GSH + NADP+ in the cytosol. MAR04118 (EC 1.8.1.7), encoded by GSR. PMID 10708558, 10781871, 1154381, 12821209, 237922, 3003504, 31912, 4380255, 6170346, 8981046, 9621574. Rhea 11742, 11740; KEGG R00115; MetaNetX MNXR100098. Closed in the default model.
- H2O + N-acetyl-L-asparagine -> acetate + asparagine in the cytosol. MAR06969 (EC 3.5.1.15), encoded by ASPA or ACY3. PMID 10837925, 8252036. MetaNetX MNXR103711. Closed in the default model.
- asparagine + H2O -> aspartate + H+ + NH3 in the cytosol. MAR04172 (EC 3.5.1.1, 3.5.1.38), encoded by ASRGL1 or ASPG. PMID 4311065, 4894450. KEGG R00485; MetaNetX MNXR96056. Closed in the default model.
- aspartate + ATP + citrulline -> AMP + argininosuccinate + H+ + PPi in the cytosol. MAR03811 (EC 6.3.4.5), encoded by ASS1. PMID 12055339, 518841, 6194510, 650761, 652976, 7776957. KEGG R01954; MetaNetX MNXR95949. Closed in the default model.
- arginine + fumarate <-> argininosuccinate in the cytosol. MAR03813 (EC 4.3.2.1), encoded by ASL or CRCP. PMID 11092456, 12055339. KEGG R01086; MetaNetX MNXR95948.
- AKG + aspartate -> glutamate + OAA in the cytosol. MAR03829 (EC 2.6.1.1), encoded by GOT1 or GOT1L1. PMID 3207426, 7499788, 7719646. KEGG R00355; MetaNetX MNXR96079. Closed in the default model.
- ATP + glutamate + NH3 -> ADP + glutamine + Pi in the cytosol. MAR03890 (EC 6.3.1.2), encoded by GLUL or LGSN. PMID 11080211, 1356223, 14583610, 16213501, 7595668, 8838581, 9053810. KEGG R00253; MetaNetX MNXR100024. Closed in the default model.
- glutamine + H2O -> glutamate + H+ + NH3 in the cytosol. MAR09802 (EC 3.5.1.2, 3.5.1.38), encoded by GLS2. PMID 11015561, 11130979, 17267261, 6704422. Rhea 15890, 15889; KEGG R00256; MetaNetX MNXR100030. Closed in the default model.
- glutamate + H+ -> 4-aminobutyrate + CO2 in the cytosol. MAR04690 (EC 4.1.1.15), encoded by GAD1 or GAD2. KEGG R00261; MetaNetX MNXR95942. Closed in the default model.
- (S)-2-aminobutanoate + AKG <-> 2-oxobutyrate + glutamate in the cytosol. MAR06970 (EC 2.6.1.2), encoded by GPT. PMID 6820415. MetaNetX MNXR103594.
- aspartate + ATP + glutamine + H2O -> AMP + asparagine + glutamate + H+ + PPi in the cytosol. MAR03903 (EC 6.3.5.4), encoded by ASNS. PMID 4216348. KEGG R00578; MetaNetX MNXR96059. Closed in the default model.
- glutamine + pyruvate -> 2-oxoglutaramate + alanine in the cytosol. MAR04196 (EC 2.6.1.15, 2.6.1.63), encoded by KYAT1. PMID 12850267, 1296212, 3003500, 4762917, 4797019, 4822504, 5059882. KEGG R00576; MetaNetX MNXR105309.
- 2-oxoglutaramate + H2O -> AKG + H+ + NH3 in the cytosol. MAR04114 (EC 3.5.1.3), encoded by NIT2. PMID 3003502, 319948, 4436326, 5114531, 894284. KEGG R00269; MetaNetX MNXR105306.
- AKG + alanine -> glutamate + pyruvate in the cytosol. MAR03899 (EC 2.6.1.2), encoded by GPT. PMID 15663181, 2088925, 454616. Rhea 19456, 19453; KEGG R00258; MetaNetX MNXR95698. Closed in the default model.
- D-alanine <-> alanine in the cytosol. MAR07642, encoded by PLPBP. KEGG R00401; MetaNetX MNXR95693.
- aspartate -> fumarate + H+ + NH3 in the cytosol. MAR03831 (EC 4.3.1.1), encoded by FH. KEGG R00490.
- D-aspartate + H2O + O2 -> H+ + H2O2 + NH3 + OAA in the peroxisome. MAR07641 (EC 1.4.3.1), encoded by DDO. Rhea 12513, 12512; KEGG R00359; MetaNetX MNXR97153.
- H2O + N-acetyl-L-aspartate -> acetate + aspartate in the cytosol. MAR08628 (EC 3.5.1.15), encoded by ASPA or ACY3. KEGG R00488; MetaNetX MNXR101806. Closed in the default model.
- 3-sulfinoalanine + AKG + H+ -> 3-sulfinylpyruvic acid + glutamate in the mitochondria. MAR03865 (EC 2.6.1.1, 2.6.1.7), encoded by GOT2. KEGG R02619. Closed in the default model.
- AKG + alanine -> glutamate + pyruvate in the mitochondria. MAR04109 (EC 2.6.1.2), encoded by GPT2. PMID 15663181, 2088925, 454616. Rhea 19456, 19453; KEGG R00258; MetaNetX MNXR95698. Closed in the default model.
- glutamine + pyruvate -> 2-oxoglutaramate + alanine in the mitochondria. MAR04197 (EC 2.6.1.15, 2.6.1.63), encoded by AADAT or KYAT3. PMID 12850267, 1296212, 3003500, 4762917, 4797019, 4822504, 5059882. KEGG R00576; MetaNetX MNXR105309.
- 2-oxoglutaramate + H2O -> AKG + H+ + NH3 in the mitochondria. MAR04115 (EC 3.5.1.3), encoded by NIT2. PMID 3003502, 319948, 4436326, 5114531, 894284. KEGG R00269; MetaNetX MNXR105306.
- AKG + tyrosine -> 4-hydroxyphenylpyruvate + glutamate in the mitochondria. MAR06780 (EC 2.6.1.5, 2.6.1.57, 2.6.1.1), encoded by GOT2 or TAT. KEGG R00734. Closed in the default model.

Subsystem: Alanine, aspartate and glutamate metabolism